Selenocompound metabolism - Borreliella garinii SZ
KEGG pathway bgs00450
Organism: Borreliella garinii SZ (Prokaryotes > Bacteria > Spirochaetota > Borreliella)
Genes are placed on KEGG's reference pathway by orthology. The organism may not use every step.
Class: Metabolism > Metabolism of other amino acids

## Reactions
- L-Selenocysteine => L-Alanine + Hydrogen selenide. L-Selenocysteine + Reduced acceptor <=> Hydrogen selenide + L-Alanine + Acceptor (R03599, EC 4.4.1.16). Catalysed by cysteine desulfurase / selenocysteine lyase: X921_03900.
- L-Selenomethionine => Selenomethionyl-tRNA(Met). ATP + L-Selenomethionine + tRNA(Met) <=> AMP + Diphosphate + Selenomethionyl-tRNA(Met) (R04773, EC 6.1.1.10). Catalysed by methionyl-tRNA synthetase: X921_01340.
- Selenite => Hydrogen selenide. Hydrogen selenide + 3 NADP+ + 3 H2O <=> Selenite + 3 NADPH + 5 H+ (R03596, EC 1.8.1.9). Catalysed by thioredoxin reductase (NADPH): X921_01695.
- Methylselenic acid => Methaneselenol. 2 NADPH + 2 H+ + Methylselenic acid <=> 2 NADP+ + 2 H2O + Methaneselenol (R09372, EC 1.8.1.9). Catalysed by thioredoxin reductase (NADPH): X921_01695.
